Fischerella-sp-NIES-3754 (paromita98/RECONSTRUCTION-OF-GENOME-SCALE-METABOLIC-MODEL): mannosylfructose biosynthesis
Organism: an organism or community that the file does not name
3 reactions.

1. GDP-mannose: D-fructose-6-phosphate 2-alpha-D-mannosyltransferase (rxn14357_c0), EC 2.4.1.246
   2 H+ + D-fructose-6-phosphate + GDP-mannose <=> GDP + Mannosylfructose 6-phosphate  (cytosol)

2. beta-D-fructofuranosyl-alpha-D-mannopyranoside-6F-phosphatephosphohydrolase (rxn13949_c0), EC 3.1.3.79
   H2O + Mannosylfructose 6-phosphate => Phosphate + 2 H+ + Mannosylfructose  (cytosol)

3. GDP-mannose: D-fructose-6-phosphate 2-alpha-D-mannosyltransferase (rxn15878_c0), EC 2.4.1.246
   2 H+ + GDP-mannose + 6-O-phosphonato-beta-D-fructofuranose <=> GDP + Mannosylfructose 6-phosphate  (cytosol)